A KEGG organism pathway
Organism: Apteryx mantelli mantelli (North Island brown kiwi) (Eukaryotes > Animals > Birds > Palaeognathae) (part 9 of 11)
The steps and any description are KEGG's general ones. This genome's genes are matched to them by orthology.

[Further reactions]
  Dopamine <=> 3,4-Dihydroxyphenylacetaldehyde. Dopamine + H2O + Oxygen <=> 3,4-Dihydroxyphenylacetaldehyde + Ammonia + Hydrogen peroxide (R04300, EC 1.4.3.21, 1.4.3.4). Catalysed by monoamine oxidase: MAOB, 106483689; primary-amine oxidase: 106491791.
  Dopamine <=> 3-Methoxytyramine. S-Adenosyl-L-methionine + Dopamine <=> S-Adenosyl-L-homocysteine + 3-Methoxytyramine (R04301, EC 2.1.1.6). Catalysed by catechol O-methyltransferase: 106483917, COMT (106486875).
  3-Methoxytyramine <=> 3-Methoxy-4-hydroxyphenylacetaldehyde. 3-Methoxytyramine + H2O + Oxygen <=> 3-Methoxy-4-hydroxyphenylacetaldehyde + Hydrogen peroxide + Ammonia (R04890, EC 1.4.3.4). Catalysed by monoamine oxidase: MAOB, 106483689.
  3-Methoxy-4-hydroxyphenylacetaldehyde <=> Homovanillate. 3-Methoxy-4-hydroxyphenylacetaldehyde + NAD+ + H2O <=> Homovanillate + NADH + H+ (R04888, EC 1.2.1.5). Catalysed by aldehyde dehydrogenase (NAD(P)+): ALDH3B1, 106487925, 106487939.
  Homovanillate <=> 3,4-Dihydroxyphenylacetate. S-Adenosyl-L-methionine + 3,4-Dihydroxyphenylacetate <=> S-Adenosyl-L-homocysteine + Homovanillate (R03304, EC 2.1.1.6). Catalysed by catechol O-methyltransferase: 106483917, COMT.
  3-Methoxy-4-hydroxyphenylacetaldehyde <=> Homovanillate. 3-Methoxy-4-hydroxyphenylacetaldehyde + NADP+ + H2O <=> Homovanillate + NADPH + H+ (R04889, EC 1.2.1.5). Catalysed by aldehyde dehydrogenase (NAD(P)+): ALDH3B1, 106487925, 106487939.
  gamma-L-Glutamyl-L-cysteine <=> 5-Oxoproline + L-Cysteine (R02743, EC 4.3.2.9). Catalysed by gamma-glutamylcyclotransferase: GGCT (106491250).
  Propanoate <=> Propanoyl-CoA. ATP + Propanoate + CoA <=> AMP + Diphosphate + Propanoyl-CoA (R00925, EC 6.2.1.1, 6.2.1.17). Catalysed by acetyl-CoA synthetase: 106482862, ACSS2, ACSS1; propionyl-CoA synthetase: ACSS3 (106488390).
  D-Tagatose 6-phosphate <=> D-Tagatose 1,6-bisphosphate. D-Tagatose 6-phosphate + ATP <=> D-Tagatose 1,6-bisphosphate + ADP (R03236, EC 2.7.1.11). Catalysed by 6-phosphofructokinase 1: PFKP, 106491477, PFKL.
  D-Tagatose 6-phosphate <=> D-Tagatose 1,6-bisphosphate. CTP + D-Tagatose 6-phosphate <=> CDP + D-Tagatose 1,6-bisphosphate (R03237, EC 2.7.1.11). Catalysed by 6-phosphofructokinase 1: PFKP, 106491477, PFKL.
  D-Tagatose 6-phosphate <=> D-Tagatose 1,6-bisphosphate. UTP + D-Tagatose 6-phosphate <=> UDP + D-Tagatose 1,6-bisphosphate (R03238, EC 2.7.1.11). Catalysed by 6-phosphofructokinase 1: PFKP, 106491477, PFKL.
  D-Tagatose 6-phosphate <=> D-Tagatose 1,6-bisphosphate. ITP + D-Tagatose 6-phosphate <=> IDP + D-Tagatose 1,6-bisphosphate (R03239, EC 2.7.1.11). Catalysed by 6-phosphofructokinase 1: PFKP, 106491477, PFKL.
  D-myo-Inositol 1,4,5-trisphosphate <=> 1D-myo-Inositol 1,4-bisphosphate. D-myo-Inositol 1,4,5-trisphosphate + H2O <=> 1D-myo-Inositol 1,4-bisphosphate + Orthophosphate (R03394, EC 3.1.3.56). Catalysed by inositol polyphosphate 5-phosphatase INPP5A: INPP5A; inositol polyphosphate 5-phosphatase INPP5J/K: INPP5J, INPP5K.
  myo-Inositol 4-phosphate <=> myo-Inositol. myo-Inositol 4-phosphate + H2O <=> myo-Inositol + Orthophosphate (R01186, EC 3.1.3.25). Catalysed by myo-inositol-1(or 4)-monophosphatase: IMPA2, IMPA1.
  D-myo-Inositol 1,4,5-trisphosphate <=> 1D-myo-Inositol 1,3,4,5-tetrakisphosphate. 1D-myo-Inositol 1,3,4,5-tetrakisphosphate + H2O <=> D-myo-Inositol 1,4,5-trisphosphate + Orthophosphate (R03434, EC 3.1.3.62). Catalysed by multiple inositol-polyphosphate phosphatase / 2,3-bisphosphoglycerate 3-phosphatase: MINPP1.
  1D-myo-Inositol 1,3,4,5-tetrakisphosphate <=> 1D-myo-Inositol 1,3,4-trisphosphate. ATP + 1D-myo-Inositol 1,3,4-trisphosphate <=> ADP + 1D-myo-Inositol 1,3,4,5-tetrakisphosphate (R03428, EC 2.7.1.159). Catalysed by inositol-1,3,4-trisphosphate 5/6-kinase / inositol-tetrakisphosphate 1-kinase: ITPK1.
  D-myo-Inositol 1,4,5-trisphosphate <=> 1D-myo-Inositol 1,4,5,6-tetrakisphosphate. ATP + D-myo-Inositol 1,4,5-trisphosphate <=> ADP + 1D-myo-Inositol 1,4,5,6-tetrakisphosphate (R05800, EC 2.7.1.151). Catalysed by inositol-polyphosphate multikinase: IPMK.
  1D-myo-Inositol 1,4,5,6-tetrakisphosphate <=> 1D-myo-Inositol 1,3,4,5,6-pentakisphosphate. ATP + 1D-myo-Inositol 1,4,5,6-tetrakisphosphate <=> ADP + 1D-myo-Inositol 1,3,4,5,6-pentakisphosphate (R05801, EC 2.7.1.151). Catalysed by inositol-polyphosphate multikinase: IPMK.
  Putrescine <=> 4-Aminobutyraldehyde. Putrescine + Oxygen + H2O <=> 4-Aminobutyraldehyde + Ammonia + Hydrogen peroxide (R01151, EC 1.4.3.22). Catalysed by diamine oxidase: 106500478.
  4-Aminobutyraldehyde <=> 4-Aminobutanoate. 4-Aminobutyraldehyde + NADP+ + H2O <=> 4-Aminobutanoate + NADPH + H+ (R01986, EC 1.2.1.3). Catalysed by aldehyde dehydrogenase (NAD+): ALDH2, 106496029, 106496042; aldehyde dehydrogenase family 9 member A1: ALDH9A1.
  4-Aminobutyraldehyde <=> 4-Aminobutanoate. 4-Aminobutyraldehyde + NAD+ + H2O <=> 4-Aminobutanoate + NADH + H+ (R02549, EC 1.2.1.3). Catalysed by aldehyde dehydrogenase (NAD+): ALDH2, 106496029, 106496042; aldehyde dehydrogenase family 9 member A1: ALDH9A1.
  N-Methylputrescine <=> 1-Methylpyrrolinium. N-Methylputrescine + Oxygen + H+ <=> 1-Methylpyrrolinium + Hydrogen peroxide + Ammonia (R04027, EC 1.4.3.21). Catalysed by primary-amine oxidase: 106491791.
  Putrescine <=> N-Acetylputrescine. Acetyl-CoA + Putrescine <=> CoA + N-Acetylputrescine (R01154, EC 2.3.1.57). Catalysed by diamine N-acetyltransferase: SATL1 (106487569), SAT1 (106492181).
  Spermidine <=> Spermine. S-Adenosylmethioninamine + Spermidine <=> 5'-Methylthioadenosine + Spermine (R02869, EC 2.5.1.22). Catalysed by spermine synthase: SMS (106492122).
  5-Hydroxy-L-tryptophan <=> 5-Hydroxy-N-formylkynurenine. 5-Hydroxy-L-tryptophan + Oxygen <=> 5-Hydroxy-N-formylkynurenine (R02702, EC 1.13.11.52). Catalysed by indoleamine 2,3-dioxygenase: 106487770.
  5-Hydroxy-N-formylkynurenine <=> 5-Hydroxykynurenine. 5-Hydroxy-N-formylkynurenine + H2O <=> 5-Hydroxykynurenine + Formate (R04911, EC 3.5.1.9). Catalysed by arylformamidase: AFMID.
  L-Noradrenaline <=> 3,4-Dihydroxymandelaldehyde. L-Noradrenaline + H2O + Oxygen <=> 3,4-Dihydroxymandelaldehyde + Ammonia + Hydrogen peroxide (R02532, EC 1.4.3.4). Catalysed by monoamine oxidase: MAOB, 106483689.
  3,4-Dihydroxymandelaldehyde <=> L-Adrenaline. L-Adrenaline + H2O + Oxygen <=> 3,4-Dihydroxymandelaldehyde + Methylamine + Hydrogen peroxide (R02919, EC 1.4.3.4). Catalysed by monoamine oxidase: MAOB, 106483689.
  L-Adrenaline <=> L-Metanephrine. S-Adenosyl-L-methionine + L-Adrenaline <=> S-Adenosyl-L-homocysteine + L-Metanephrine (R02920, EC 2.1.1.6). Catalysed by catechol O-methyltransferase: 106483917, COMT.
  L-Metanephrine <=> 3-Methoxy-4-hydroxyphenylglycolaldehyde. L-Metanephrine + H2O + Oxygen <=> 3-Methoxy-4-hydroxyphenylglycolaldehyde + Hydrogen peroxide + Methylamine (R04894, EC 1.4.3.4). Catalysed by monoamine oxidase: MAOB, 106483689.
  3-Methoxy-4-hydroxyphenylglycolaldehyde <=> 3-Methoxy-4-hydroxymandelate. 3-Methoxy-4-hydroxyphenylglycolaldehyde + NAD+ + H2O <=> 3-Methoxy-4-hydroxymandelate + NADH + H+ (R04891, EC 1.2.1.5). Catalysed by aldehyde dehydrogenase (NAD(P)+): ALDH3B1, 106487925, 106487939.
  3-Methoxy-4-hydroxyphenylglycolaldehyde <=> 3-Methoxy-4-hydroxymandelate. 3-Methoxy-4-hydroxyphenylglycolaldehyde + NADP+ + H2O <=> 3-Methoxy-4-hydroxymandelate + NADPH + H+ (R04892, EC 1.2.1.5). Catalysed by aldehyde dehydrogenase (NAD(P)+): ALDH3B1, 106487925, 106487939.
  3,4-Dihydroxymandelaldehyde <=> 3,4-Dihydroxyphenylethyleneglycol. 3,4-Dihydroxyphenylethyleneglycol + NAD+ <=> 3,4-Dihydroxymandelaldehyde + NADH + H+ (R04880, EC 1.1.1.1). Catalysed by S-(hydroxymethyl)glutathione dehydrogenase / alcohol dehydrogenase: 106491822; alcohol dehydrogenase 1/7: 106491944, 106491945.
  3,4-Dihydroxyphenylethyleneglycol <=> 3-Methoxy-4-hydroxyphenylethyleneglycol. S-Adenosyl-L-methionine + 3,4-Dihydroxyphenylethyleneglycol <=> S-Adenosyl-L-homocysteine + 3-Methoxy-4-hydroxyphenylethyleneglycol (R04881, EC 2.1.1.6). Catalysed by catechol O-methyltransferase: 106483917, COMT.
  3,4-Dihydroxymandelaldehyde <=> 3,4-Dihydroxymandelate. 3,4-Dihydroxymandelaldehyde + NAD+ + H2O <=> 3,4-Dihydroxymandelate + NADH + H+ (R04882, EC 1.2.1.5). Catalysed by aldehyde dehydrogenase (NAD(P)+): ALDH3B1, 106487925, 106487939.
  3,4-Dihydroxymandelate <=> 3-Methoxy-4-hydroxymandelate. S-Adenosyl-L-methionine + 3,4-Dihydroxymandelate <=> S-Adenosyl-L-homocysteine + 3-Methoxy-4-hydroxymandelate (R04887, EC 2.1.1.6). Catalysed by catechol O-methyltransferase: 106483917, COMT.
  3,4-Dihydroxymandelaldehyde <=> 3,4-Dihydroxymandelate. 3,4-Dihydroxymandelaldehyde + NADP+ + H2O <=> 3,4-Dihydroxymandelate + NADPH + H+ (R04883, EC 1.2.1.5). Catalysed by aldehyde dehydrogenase (NAD(P)+): ALDH3B1, 106487925, 106487939.
  L-Noradrenaline <=> L-Normetanephrine. S-Adenosyl-L-methionine + L-Noradrenaline <=> S-Adenosyl-L-homocysteine + L-Normetanephrine (R02534, EC 2.1.1.6). Catalysed by catechol O-methyltransferase: 106483917, COMT.
  L-Normetanephrine <=> 3-Methoxy-4-hydroxyphenylglycolaldehyde. L-Normetanephrine + H2O + Oxygen <=> 3-Methoxy-4-hydroxyphenylglycolaldehyde + Ammonia + Hydrogen peroxide (R04893, EC 1.4.3.4). Catalysed by monoamine oxidase: MAOB, 106483689.
  L-Glutamate 5-semialdehyde <=> L-Glutamate. L-Glutamate 5-semialdehyde + NAD+ + H2O <=> L-Glutamate + NADH + H+ (R00245, EC 1.2.1.88). Catalysed by 1-pyrroline-5-carboxylate dehydrogenase: ALDH4A1.
  3'-Phosphoadenylyl sulfate <=> Adenylyl sulfate. 3'-Phosphoadenylyl sulfate + H2O <=> Adenylyl sulfate + Orthophosphate (R00508, EC 3.1.3.7). Catalysed by 3'(2'), 5'-bisphosphate nucleotidase: BPNT1 (106490377); Golgi-resident PAP phosphatase: IMPAD1 (106494374).
  D-Galactose <=> Galactitol. D-Galactose + NADH + H+ <=> Galactitol + NAD+ (R01093, EC 1.1.1.21). Catalysed by aldehyde reductase: 106488285, 106488287, 106488362, 106488549, 106488550, 106488552.
  D-Galactose <=> Galactitol. D-Galactose + NADPH + H+ <=> Galactitol + NADP+ (R01095, EC 1.1.1.21). Catalysed by aldehyde reductase: 106488285, 106488287, 106488362, 106488549, 106488550, 106488552.
  UDP-alpha-D-galactose <=> Lactose. UDP-alpha-D-galactose + D-Glucose <=> UDP + Lactose (R00503, EC 2.4.1.22). Catalysed by beta-1,4-galactosyltransferase 1: B4GALT1; beta-1,4-galactosyltransferase 2: B4GALT2.
  Lactose <=> alpha-D-Glucose + D-Galactose. Lactose + H2O <=> alpha-D-Glucose + D-Galactose (R01678, EC 3.2.1.108, 3.2.1.23). Catalysed by lactase-phlorizin hydrolase: LCT (106498455); beta-galactosidase: GLB1.
  Raffinose <=> Sucrose. Raffinose + H2O <=> D-Galactose + Sucrose (R01103, EC 3.2.1.22). Catalysed by alpha-galactosidase: 106484973, GLA (106484974).
  Melibiose <=> D-Glucose. Melibiose + H2O <=> D-Galactose + D-Glucose (R01101, EC 3.2.1.22). Catalysed by alpha-galactosidase: 106484973, GLA.
  D-Gal alpha 1->6D-Gal alpha 1->6D-Glucose <=> D-Galactose. D-Gal alpha 1->6D-Gal alpha 1->6D-Glucose + H2O <=> D-Galactose + Melibiose (R05549, EC 3.2.1.22). Catalysed by alpha-galactosidase: 106484973, GLA.
  Raffinose <=> Stachyose. Stachyose + H2O <=> Raffinose + D-Galactose (R03634, EC 3.2.1.22). Catalysed by alpha-galactosidase: 106484973, GLA.
  1-Alkyl-2-acylglycerol <=> 1-Alkyl-2-acylglycerophosphoethanolamine. CDP-ethanolamine + 1-Alkyl-2-acylglycerol <=> CMP + 1-Alkyl-2-acylglycerophosphoethanolamine (R06364, EC 2.7.8.1). Catalysed by ethanolaminephosphotransferase: SELENOI, 106494473; choline/ethanolamine phosphotransferase: CEPT1.
  sn-Glycerol 3-phosphate <=> Glycerone phosphate. sn-Glycerol 3-phosphate + NAD+ <=> Glycerone phosphate + NADH + H+ (R00842, EC 1.1.1.8). Catalysed by glycerol-3-phosphate dehydrogenase (NAD+): GPD1L (106491245), 106498487, GPD1 (106499434).
  sn-Glycerol 3-phosphate <=> Glycerol. ATP + Glycerol <=> ADP + sn-Glycerol 3-phosphate (R00847, EC 2.7.1.30). Catalysed by glycerol kinase: GK (106500167).
  sn-Glycerol 3-phosphate <=> Glycerone phosphate. sn-Glycerol 3-phosphate + FAD <=> Glycerone phosphate + FADH2 (R00848, EC 1.1.5.3). Catalysed by glycerol-3-phosphate dehydrogenase: GPD2 (106486554).
  Acylglycerone phosphate <=> O-Alkylglycerone phosphate. Acylglycerone phosphate + Long-chain alcohol <=> O-Alkylglycerone phosphate + Long-chain acid anion (R04311, EC 2.5.1.26). Catalysed by alkyldihydroxyacetonephosphate synthase: AGPS (106499217).
  1-Alkyl-2-acetyl-sn-glycerol <=> 2-Acetyl-1-alkyl-sn-glycero-3-phosphocholine. CDP-choline + 1-Alkyl-2-acetyl-sn-glycerol <=> CMP + 2-Acetyl-1-alkyl-sn-glycero-3-phosphocholine (R04321, EC 2.7.8.2). Catalysed by diacylglycerol cholinephosphotransferase: CHPT1; choline/ethanolamine phosphotransferase: CEPT1.
  2-Acetyl-1-alkyl-sn-glycero-3-phosphocholine <=> 1-Organyl-2-lyso-sn-glycero-3-phosphocholine. Acetyl-CoA + 1-Organyl-2-lyso-sn-glycero-3-phosphocholine <=> CoA + 2-Acetyl-1-alkyl-sn-glycero-3-phosphocholine (R03437, EC 2.3.1.67). Catalysed by lysophosphatidylcholine acyltransferase / lyso-PAF acetyltransferase: LPCAT2 (106483282), LPCAT1 (106492898).
  1-Organyl-2-lyso-sn-glycero-3-phosphocholine <=> 1-Radyl-2-acyl-sn-glycero-3-phosphocholine. Acyl-CoA + 1-Organyl-2-lyso-sn-glycero-3-phosphocholine <=> CoA + 1-Radyl-2-acyl-sn-glycero-3-phosphocholine (R03438, EC 2.3.1.23). Catalysed by lysophosphatidylcholine acyltransferase / lyso-PAF acetyltransferase: LPCAT2, LPCAT1.
  1-Organyl-2-lyso-sn-glycero-3-phosphocholine <=> 1-Radyl-2-acyl-sn-glycero-3-phosphocholine. 1-Radyl-2-acyl-sn-glycero-3-phosphocholine + H2O <=> 1-Organyl-2-lyso-sn-glycero-3-phosphocholine + Carboxylate (R07387, EC 3.1.1.4). Catalysed by secretory phospholipase A2: PLA2G10, PLA2G1B, PLA2G3, 106490609, PLA2G12A, 106493419, 106493421, PLA2G12B; phospholipase B1, membrane-associated: PLB1; cytosolic phospholipase A2: PLA2G4A, 106498104, 106498106, 106498151, 106498152, PLA2G4F, 106498170, PLA2G4E, 106498182, 106498213; calcium-independent phospholipase A2: PLA2G6.
  2-Acetyl-1-alkyl-sn-glycero-3-phosphocholine <=> 1-Organyl-2-lyso-sn-glycero-3-phosphocholine. 2-Acetyl-1-alkyl-sn-glycero-3-phosphocholine + H2O <=> 1-Organyl-2-lyso-sn-glycero-3-phosphocholine + Acetate (R04452, EC 3.1.1.47). Catalysed by platelet-activating factor acetylhydrolase: PAFAH2 (106485008), PLA2G7 (106495191); platelet-activating factor acetylhydrolase IB subunit alpha: PAFAH1B1 (106498834); platelet-activating factor acetylhydrolase IB subunit beta/gamma: 106497843.
  1,2-Diacyl-sn-glycerol <=> Phosphatidate. ATP + 1,2-Diacyl-sn-glycerol <=> ADP + Phosphatidate (R02240, EC 2.7.1.107). Catalysed by diacylglycerol kinase (ATP): DGKB (106483565), DGKD (106484459), 106485603, DGKQ (106486904), DGKI (106488387), DGKH (106489247), DGKE (106493111), 106497401, DGKZ (106498296).
  N-Acetyl-D-glucosamine 6-phosphate <=> D-Glucosamine 6-phosphate. N-Acetyl-D-glucosamine 6-phosphate + H2O <=> D-Glucosamine 6-phosphate + Acetate (R02059, EC 3.5.1.25). Catalysed by N-acetylglucosamine-6-phosphate deacetylase: AMDHD2 (106482362).
  3-(Methylthio)propanoate <=> 1,2-Dihydroxy-5-(methylthio)pent-1-en-3-one. 1,2-Dihydroxy-5-(methylthio)pent-1-en-3-one + Oxygen <=> 3-(Methylthio)propanoate + Formate + CO (R07363, EC 1.13.11.53). Catalysed by 1,2-dihydroxy-3-keto-5-methylthiopentene dioxygenase: ADI1.
  Ethylene oxide <=> Ethylene glycol. Ethylene oxide + H2O <=> Ethylene glycol (R05842, EC 3.3.2.10). Catalysed by soluble epoxide hydrolase / lipid-phosphate phosphatase: EPHX2 (106486373).
  Phytic acid <=> 1-Diphosinositol pentakisphosphate. ATP + Phytic acid <=> ADP + 1-Diphosinositol pentakisphosphate (R05799, EC 2.7.4.24). Catalysed by inositol-hexakisphosphate/diphosphoinositol-pentakisphosphate 1-kinase: PPIP5K1 (106494103).
  1-Diphosinositol pentakisphosphate <=> 1D-myo-Inositol 1,5-bis(diphosphate) 2,3,4,6-tetrakisphosphate. ATP + 1-Diphosinositol pentakisphosphate <=> ADP + 1D-myo-Inositol 1,5-bis(diphosphate) 2,3,4,6-tetrakisphosphate (R10548, EC 2.7.4.21). Catalysed by inositol-hexakisphosphate 5-kinase: IP6K2 (106485080), IP6K1 (106492175), IP6K3 (106496756).
  Phytic acid <=> 5-PP-InsP5. ATP + Phytic acid <=> ADP + 5-PP-InsP5 (R09087, EC 2.7.4.21). Catalysed by inositol-hexakisphosphate 5-kinase: IP6K2, IP6K1, IP6K3.
  5-PP-InsP5 <=> 1D-myo-Inositol 1,5-bis(diphosphate) 2,3,4,6-tetrakisphosphate. ATP + 5-PP-InsP5 <=> ADP + 1D-myo-Inositol 1,5-bis(diphosphate) 2,3,4,6-tetrakisphosphate (R08964, EC 2.7.4.24). Catalysed by inositol-hexakisphosphate/diphosphoinositol-pentakisphosphate 1-kinase: PPIP5K1.
  Calcidiol <=> Secalciferol. Calcidiol + 2 Reduced adrenal ferredoxin + 2 H+ + Oxygen <=> Secalciferol + 2 Oxidized adrenal ferredoxin + H2O (R09516, EC 1.14.15.16). Catalysed by vitamin D3 24-hydroxylase: 106491745.
  Calcitriol <=> Calcitetrol. Calcitriol + 2 Reduced adrenal ferredoxin + 2 H+ + Oxygen <=> Calcitetrol + 2 Oxidized adrenal ferredoxin + H2O (R09515, EC 1.14.15.16). Catalysed by vitamin D3 24-hydroxylase: 106491745.
  1-Acylglycerol <=> 1-Acyl-sn-glycerol 3-phosphate. ATP + 1-Acylglycerol <=> ADP + 1-Acyl-sn-glycerol 3-phosphate (R02757, EC 2.7.1.94). Catalysed by acylglycerol kinase: AGK (106488523).
  1-Acylglycerol <=> 1,2-Diacyl-sn-glycerol. Acyl-CoA + 1-Acylglycerol <=> CoA + 1,2-Diacyl-sn-glycerol (R03755, EC 2.3.1.22). Catalysed by 2-acylglycerol O-acyltransferase 2: MOGAT2 (106500355); 2-acylglycerol O-acyltransferase 1: MOGAT1 (106485847).
  1-Acylglycerol <=> 1,2-Diacyl-sn-glycerol. 2,3-Dehydroacyl-CoA + 1-Acylglycerol <=> CoA + 1,2-Diacyl-sn-glycerol (R03756, EC 2.3.1.22). Catalysed by 2-acylglycerol O-acyltransferase 2: MOGAT2; 2-acylglycerol O-acyltransferase 1: MOGAT1.
  Lactosylceramide <=> Globotriaosylceramide. H2O + Globotriaosylceramide <=> D-Galactose + Lactosylceramide (R05961, EC 3.2.1.22). Catalysed by alpha-galactosidase: 106484973, GLA.
  Globotriaosylceramide <=> Globoside. H2O + Globoside <=> N-Acetyl-D-galactosamine + Globotriaosylceramide (R05963, EC 3.2.1.52). Catalysed by hexosaminidase: HEXA, 106496006.
  Globoside <=> Galactosylgloboside. UDP-D-galactose + Globoside <=> UDP + Galactosylgloboside (R05964, EC 2.4.1.-). Catalysed by beta-1,3-galactosyltransferase 5: B3GALT5.
  Galactosylgloboside <=> Monosialylgalactosylgloboside. CMP-N-acetylneuraminate + Galactosylgloboside <=> CMP + Monosialylgalactosylgloboside (R05967, EC 2.4.3.2). Catalysed by beta-galactoside alpha-2,3-sialyltransferase (sialyltransferase 4A): ST3GAL1; beta-galactoside alpha-2,3-sialyltransferase (sialyltransferase 4B): ST3GAL2.
  Monosialylgalactosylgloboside <=> V3(NeuAc)2-Gb5Cer. Monosialylgalactosylgloboside + CMP-N-acetylneuraminate <=> V3(NeuAc)2-Gb5Cer + CMP (R13175, EC 2.4.3.8). Catalysed by alpha-N-acetylneuraminate alpha-2,8-sialyltransferase (sialyltransferase 8A): ST8SIA1.
  Globoside <=> IV4-alpha-Gal-Gb4Cer. UDP-D-galactose + Globoside <=> UDP + IV4-alpha-Gal-Gb4Cer (R11376, EC 2.4.1.228). Catalysed by lactosylceramide 4-alpha-galactosyltransferase: 106488964, 106488984.
  IV4-alpha-Gal-Gb4Cer <=> NORint. UDP-N-acetyl-D-galactosamine + IV4-alpha-Gal-Gb4Cer <=> UDP + NORint (R11379, EC 2.4.1.79). Catalysed by galactosylgalactosylglucosylceramide beta-D-acetylgalactosaminyltransferase: B3GALNT1.
  NORint <=> NOR2 antigen. UDP-D-galactose + NORint <=> UDP + NOR2 antigen (R11377, EC 2.4.1.228). Catalysed by lactosylceramide 4-alpha-galactosyltransferase: 106488964, 106488984.
  GM1 <=> GD1a. CMP-N-acetylneuraminate + GM1 <=> CMP + GD1a (R05942, EC 2.4.3.2). Catalysed by beta-galactoside alpha-2,3-sialyltransferase (sialyltransferase 4A): ST3GAL1; beta-galactoside alpha-2,3-sialyltransferase (sialyltransferase 4B): ST3GAL2.
  GD1a <=> GT1a. CMP-N-acetylneuraminate + GD1a <=> CMP + GT1a (R05943, EC 2.4.3.-). Catalysed by alpha-N-acetyl-neuraminate alpha-2,8-sialyltransferase (sialyltransferase 8E): ST8SIA5.
  GM2 <=> GM1. GM1 + H2O <=> GM2 + D-Galactose (R06010, EC 3.2.1.23). Catalysed by beta-galactosidase: GLB1.
  GM3 <=> GM2. GM2 + H2O <=> GM3 + N-Acetyl-D-galactosamine (R06004, EC 3.2.1.52). Catalysed by hexosaminidase: HEXA, 106496006.
  GD1b <=> GT1b. CMP-N-acetylneuraminate + GD1b <=> CMP + GT1b (R05949, EC 2.4.3.2). Catalysed by beta-galactoside alpha-2,3-sialyltransferase (sialyltransferase 4A): ST3GAL1; beta-galactoside alpha-2,3-sialyltransferase (sialyltransferase 4B): ST3GAL2.
  GT1b <=> GQ1b. CMP-N-acetylneuraminate + GT1b <=> CMP + GQ1b (R05950, EC 2.4.99.-). Catalysed by alpha-N-acetyl-neuraminate alpha-2,8-sialyltransferase (sialyltransferase 8E): ST8SIA5.
  Choline phosphate <=> Choline. Choline phosphate + H2O <=> Choline + Orthophosphate (R06871, EC 3.1.3.75). Catalysed by phosphoethanolamine/phosphocholine phosphatase: PHOSPHO1 (106495963).
  Phosphatidylethanolamine <=> Phosphatidate. Phosphatidylethanolamine + H2O <=> Ethanolamine + Phosphatidate (R02051, EC 3.1.4.4). Catalysed by phospholipase D1/2: 106486569; phospholipase D3/4: PLD4, PLD3.
  Phosphatidylethanolamine <=> Phosphatidylserine. Phosphatidylethanolamine + L-Serine <=> Phosphatidylserine + Ethanolamine (R07376, EC 2.7.8.29). Catalysed by phosphatidylserine synthase 2: PTDSS2 (106489130).
  CDP-diacylglycerol <=> Phosphatidylglycerophosphate. CDP-diacylglycerol + sn-Glycerol 3-phosphate <=> CMP + Phosphatidylglycerophosphate (R01801, EC 2.7.8.5). Catalysed by CDP-diacylglycerol---glycerol-3-phosphate 3-phosphatidyltransferase: PGS1 (106487132).
  CDP-diacylglycerol + Phosphatidylglycerol <=> Cardiolipin. Phosphatidylglycerol + CDP-diacylglycerol <=> Cardiolipin + CMP (R02030, EC 2.7.8.41). Catalysed by cardiolipin synthase (CMP-forming): CRLS1 (106499854).
  D-Glucose 6-phosphate <=> D-Glucose. ATP + D-Glucose <=> ADP + D-Glucose 6-phosphate (R00299, EC 2.7.1.1, 2.7.1.2). Catalysed by hexokinase: 106481982, 106486937, HKDC1, 106490251, 106491593; glucokinase: GCK.
  D-Glucose 6-phosphate <=> D-Glucose. D-Glucose 6-phosphate + H2O <=> D-Glucose + Orthophosphate (R00303, EC 3.1.3.9). Catalysed by glucose-6-phosphatase: G6PC3, G6PC, G6PC2.
  D-Glucose 6-phosphate <=> D-Fructose 6-phosphate (R00771, EC 5.3.1.9). Catalysed by glucose-6-phosphate isomerase: GPI.
  D-Glucose 6-phosphate <=> 1D-myo-Inositol 3-phosphate (R07324, EC 5.5.1.4). Catalysed by myo-inositol-1-phosphate synthase: ISYNA1 (106485338).
  Lactosylceramide <=> Glucosylceramide. Lactosylceramide + H2O <=> Glucosylceramide + D-Galactose (R03355, EC 3.2.1.23). Catalysed by beta-galactosidase: GLB1.
  Asialo-GM1 <=> GM1b. CMP-N-acetylneuraminate + Asialo-GM1 <=> CMP + GM1b (R05957, EC 2.4.3.2). Catalysed by beta-galactoside alpha-2,3-sialyltransferase (sialyltransferase 4A): ST3GAL1; beta-galactoside alpha-2,3-sialyltransferase (sialyltransferase 4B): ST3GAL2.
  GM1b <=> GD1c. CMP-N-acetylneuraminate + GM1b <=> CMP + GD1c (R05958). Catalysed by alpha-N-acetyl-neuraminate alpha-2,8-sialyltransferase (sialyltransferase 8E): ST8SIA5.
  Lactosylceramide <=> Lactosylceramide sulfate. 3'-Phosphoadenylyl sulfate + Lactosylceramide <=> Adenosine 3',5'-bisphosphate + Lactosylceramide sulfate (R12960, EC 2.8.2.11). Catalysed by galactosylceramide sulfotransferase: GAL3ST1.
  Lactosylceramide sulfate <=> Gangliotriaosylceramide-II3 sulfate. Gangliotriaosylceramide-II3 sulfate + H2O <=> Lactosylceramide sulfate + N-Acetyl-D-galactosamine (R12963, EC 3.2.1.52). Catalysed by hexosaminidase: HEXA, 106496006.
  Lactosylceramide <=> Lactosylceramide sulfate. Lactosylceramide sulfate + H2O <=> Lactosylceramide + Sulfate (R12961, EC 3.1.6.8). Catalysed by arylsulfatase A: 106496138, 106496139, 106496143.
  Glutathione <=> Cys-Gly. Glutathione + H2O <=> Cys-Gly + L-Glutamate (R00494, EC 3.4.19.13). Catalysed by gamma-glutamyltranspeptidase / glutathione hydrolase: 106484203, GGT7 (106499902); gamma-glutamyltranspeptidase / glutathione hydrolase / leukotriene-C4 hydrolase: GGT1 (106486250), GGT5 (106486335).
  Cys-Gly <=> Glycine + L-Cysteine. Cys-Gly + H2O <=> L-Cysteine + Glycine (R00899, EC 3.4.11.1, 3.4.11.2). Catalysed by aminopeptidase N: ANPEP (106496831); cytosol aminopeptidase: LAP3 (106498736).
  Glutathione <=> (5-L-Glutamyl)-L-amino acid. Glutathione + L-Amino acid <=> Cys-Gly + (5-L-Glutamyl)-L-amino acid (R01262, EC 2.3.2.2). Catalysed by gamma-glutamyltranspeptidase / glutathione hydrolase: 106484203, GGT7; gamma-glutamyltranspeptidase / glutathione hydrolase / leukotriene-C4 hydrolase: GGT1, GGT5.
  (5-L-Glutamyl)-L-amino acid <=> 5-Oxoproline. (5-L-Glutamyl)-L-amino acid <=> 5-Oxoproline + L-Amino acid (R03749, EC 4.3.2.9). Catalysed by gamma-glutamylcyclotransferase: GGCT.
  Glutathione <=> R-S-Glutathione. RX + Glutathione <=> Halide + R-S-Glutathione (R03522, EC 2.5.1.18). Catalysed by glutathione S-transferase: 106486241, 106486242, MGST1 (106488381), 106489808, MGST2 (106491946), 106493242, 106493243, 106493249, 106493251, 106493253, MGST3 (106494009), GSTO1 (106498537); prostaglandin-H2 D-isomerase / glutathione transferase: HPGDS (106491909); glutathione S-transferase kappa 1: GSTK1 (106497246); glutathione transferase: LANCL1 (106492452).
  R-S-Glutathione <=> R-S-Cysteinylglycine. R-S-Glutathione + H2O <=> R-S-Cysteinylglycine + L-Glutamate (R03916, EC 2.3.2.2). Catalysed by gamma-glutamyltranspeptidase / glutathione hydrolase: 106484203, GGT7; gamma-glutamyltranspeptidase / glutathione hydrolase / leukotriene-C4 hydrolase: GGT1, GGT5.
  R-S-Cysteinylglycine <=> S-Substituted L-cysteine. R-S-Cysteinylglycine + H2O <=> S-Substituted L-cysteine + Glycine (R04951, EC 3.4.11.1, 3.4.11.2). Catalysed by aminopeptidase N: ANPEP; cytosol aminopeptidase: LAP3.
  S-Substituted L-cysteine <=> S-Substituted N-acetyl-L-cysteine. Acetyl-CoA + S-Substituted L-cysteine <=> CoA + S-Substituted N-acetyl-L-cysteine (R04950, EC 2.3.1.80). Catalysed by N-acetyltransferase 8: 106485319.
  Glutathione disulfide <=> Glutathione. 2 Glutathione + NADP+ <=> Glutathione disulfide + NADPH + H+ (R00115, EC 1.8.1.7). Catalysed by glutathione reductase (NADPH): GSR (106494816).
  Glutathione <=> 5-Oxoproline + Cys-Gly. Glutathione <=> Cys-Gly + 5-Oxoproline (R11861, EC 4.3.2.7). Catalysed by glutathione-specific gamma-glutamylcyclotransferase: CHAC2 (106490366).
  Glutathione disulfide <=> Glutathione. Hydrogen peroxide + 2 Glutathione <=> Glutathione disulfide + 2 H2O (R00274, EC 1.11.1.9). Catalysed by glutathione peroxidase: GPX2 (106487952), 106489532, GPX7 (106491067), 106491140, GPX3 (106493630).
  Glutathione disulfide <=> Glutathione. Insulin + 2 Glutathione <=> Reduced insulin + Glutathione disulfide (R02824, EC 1.8.4.2). Catalysed by protein-disulfide reductase (glutathione): TXNDC12 (106491077).
  Glutathione disulfide <=> Glutathione. Lipid hydroperoxide + 2 Glutathione <=> Lipid + Glutathione disulfide + 2 H2O (R03167, EC 1.11.1.12). Catalysed by phospholipid-hydroperoxide glutathione peroxidase: GPX4 (106493531).
  Glutathione disulfide <=> Glutathione. Protein dithiol + Glutathione disulfide <=> Protein disulfide + 2 Glutathione (R03915, EC 1.8.4.2). Catalysed by protein-disulfide reductase (glutathione): TXNDC12.
  Glutathione disulfide <=> Glutathione. 2 Glutathione + ROOH <=> Glutathione disulfide + H2O + ROH (R12578, EC 1.11.1.27). Catalysed by peroxiredoxin 6: PRDX6.
  Lc4Cer <=> 3'-isoLM1. CMP-N-acetylneuraminate + Lc4Cer <=> CMP + 3'-isoLM1 (R06153, EC 2.4.3.6). Catalysed by N-acetyllactosaminide alpha-2,3-sialyltransferase (sialyltransferase 6): ST3GAL3 (106484925); beta-galactoside alpha-2,3-sialyltransferase (sialyltransferase 4C): 106496613.
  3'-isoLM1 <=> Fuc-3'-isoLM1. GDP-L-fucose + 3'-isoLM1 <=> GDP + Fuc-3'-isoLM1 (R06165, EC 2.4.1.65). Catalysed by galactoside 3(4)-fucosyltransferase 3: 106492204.
  IV2Fuc-Lc4Cer <=> IV2Fuc,III4Fuc-Lc4Cer. GDP-L-fucose + IV2Fuc-Lc4Cer <=> GDP + IV2Fuc,III4Fuc-Lc4Cer (R06163, EC 2.4.1.65). Catalysed by galactoside 3(4)-fucosyltransferase 3: 106492204.
  IV2Fuc-Lc4Cer <=> Type IB glycolipid. UDP-D-galactose + IV2Fuc-Lc4Cer <=> UDP + Type IB glycolipid (R06168, EC 2.4.1.37). Catalysed by histo-blood group ABO system transferase: 106488041.
  Type IB glycolipid <=> BLeb glycolipid. GDP-L-fucose + Type IB glycolipid <=> GDP + BLeb glycolipid (R06164, EC 2.4.1.65). Catalysed by galactoside 3(4)-fucosyltransferase 3: 106492204.
  Paragloboside <=> nLc5Cer. UDP-N-acetyl-D-glucosamine + Paragloboside <=> UDP + nLc5Cer (R05975, EC 2.4.1.149). Catalysed by N-acetyllactosaminide beta-1,3-N-acetylglucosaminyltransferase: B3GNT2 (106499878); beta-1,3-N-acetylglucosaminyltransferase 3: 106486607; beta-1,3-N-acetylglucosaminyltransferase 4: B3GNT4 (106495676).
  nLc5Cer <=> nLc6Cer. UDP-D-galactose + nLc5Cer <=> UDP + nLc6Cer (R06033, EC 2.4.1.-). Catalysed by beta-1,4-galactosyltransferase 1: B4GALT1; beta-1,4-galactosyltransferase 3: 106490693, B4GALT3; beta-1,4-galactosyltransferase 4: B4GALT4.
  nLc6Cer <=> (Gal)3 (Glc)1 (GlcNAc)3 (Cer)1. UDP-N-acetyl-D-glucosamine + nLc6Cer <=> UDP + G00077 (R06189, EC 2.4.1.150). Catalysed by N-acetyllactosaminide beta-1,6-N-acetylglucosaminyltransferase: GCNT2 (106482558).
  Type II B antigen <=> III3,IV2Fuca,IV3Gala-nLc4-Cer. Type II B antigen + GDP-L-fucose <=> III3,IV2Fuca,IV3Gala-nLc4-Cer + GDP (R13174, EC 2.4.1.65). Catalysed by galactoside 3(4)-fucosyltransferase 3: 106492204.
  IV2Fuc-nLc4Cer <=> Type II B antigen. UDP-D-galactose + IV2Fuc-nLc4Cer <=> UDP + Type II B antigen (R06029, EC 2.4.1.37). Catalysed by histo-blood group ABO system transferase: 106488041.
  IV2Fuc-nLc4Cer <=> III3,IV2Fuc-nLc4Cer. GDP-L-fucose + IV2Fuc-nLc4Cer <=> GDP + III3,IV2Fuc-nLc4Cer (R06095, EC 2.4.1.152, 2.4.1.65, 2.4.1.-). Catalysed by galactoside 3(4)-fucosyltransferase 3: 106492204; 4-galactosyl-N-acetylglucosaminide 3-alpha-L-fucosyltransferase: FUT9 (106489650); galactoside alpha-1,3-fucosyltransferase 4: FUT4 (106495548).
  Paragloboside <=> III3Fuc-nLc4Cer. GDP-L-fucose + Paragloboside <=> GDP + III3Fuc-nLc4Cer (R06025, EC 2.4.1.152, 2.4.1.65, 2.4.1.-). Catalysed by galactoside 3(4)-fucosyltransferase 3: 106492204; 4-galactosyl-N-acetylglucosaminide 3-alpha-L-fucosyltransferase: FUT9; galactoside alpha-1,3-fucosyltransferase 4: FUT4.
  Paragloboside <=> IV4Gala-nLc4-Cer. UDP-D-galactose + Paragloboside <=> UDP + IV4Gala-nLc4-Cer (R11375, EC 2.4.1.228). Catalysed by lactosylceramide 4-alpha-galactosyltransferase: 106488964, 106488984.
  Paragloboside <=> PX2. UDP-N-acetyl-D-galactosamine + Paragloboside <=> UDP + PX2 (R11378, EC 2.4.1.79). Catalysed by galactosylgalactosylglucosylceramide beta-D-acetylgalactosaminyltransferase: B3GALNT1.
  Dolichyl diphosphate <=> Dolichyl phosphate. Dolichyl diphosphate + H2O <=> Dolichyl phosphate + Orthophosphate (R01004, EC 3.6.1.43). Catalysed by dolichyldiphosphatase: DOLPP1 (106490295).
  Peptide <=> L-Proline. Peptide + H2O <=> L-Proline + Peptide (R00135, EC 3.4.11.5). Catalysed by cytosol aminopeptidase: LAP3.
  Pyridoxal <=> Pyridoxal phosphate. Pyridoxal phosphate + H2O <=> Pyridoxal + Orthophosphate (R00173, EC 3.1.3.74). Catalysed by pyridoxal phosphatase: PDXP; pyridoxal phosphate phosphatase PHOSPHO2: PHOSPHO2.
  P1,P3-Bis(5'-adenosyl) triphosphate <=> ADP. P1,P3-Bis(5'-adenosyl) triphosphate + H2O <=> ADP + AMP (R00187, EC 3.6.1.29). Catalysed by bis(5'-adenosyl)-triphosphatase: FHIT (106489564); ectonucleotide pyrophosphatase/phosphodiesterase family member 4: ENPP4 (106495208).
  L-Asparagine <=> L-Aspartate. L-Asparagine + H2O <=> L-Aspartate + Ammonia (R00485, EC 3.5.1.1). Catalysed by L-asparaginase / beta-aspartyl-peptidase: ASRGL1 (106492536).
  L-Asparagine <=> L-Aspartate. ATP + L-Aspartate + L-Glutamine + H2O <=> AMP + Diphosphate + L-Asparagine + L-Glutamate (R00578, EC 6.3.5.4). Catalysed by asparagine synthase (glutamine-hydrolysing): ASNS (106483403).
  ITP <=> IDP. ITP + H2O <=> IDP + Orthophosphate (R00719, EC 3.6.1.5). Catalysed by apyrase: ENTPD3, 106494220, ENTPD8, 106494269, ENTPD1.
  IDP <=> IMP. IDP + H2O <=> IMP + Orthophosphate (R00961, EC 3.6.1.5, 3.6.1.6). Catalysed by apyrase: ENTPD3, 106494220, ENTPD8, 106494269, ENTPD1; ectonucleoside triphosphate diphosphohydrolase 5/6: ENTPD5, ENTPD6; soluble calcium-activated nucleotidase 1: CANT1; ectonucleoside triphosphate diphosphohydrolase 4: ENTPD4.

The pathway described above: Metabolic pathways - Apteryx mantelli mantelli (North Island brown kiwi)
KEGG pathway aam01100
